Organism: Saccharomyces cerevisiae
Category: Metabolite Pathway / Metabolic

Summary
The biosynthesis of cardiolipin (CL) begins in the endoplasmic reticulum. Glycerone phosphate interacts with an NADPH resulting in the release of NADP and glycerol 3-phosphate. Glycerol 3-phosphate reacts with glycerol-3-phosphate O-acyltransferase resulting in the release of 1-acyl-sn-glycerol 3-phosphate (lysophosphatidic acid or LysoPA). The resulting compound reacts with an acyl-CoA via lysophosphatidate acyltransferase, resulting in the release of a phosphatidic acid (PA or 1,2-diacyl-sn-glycerol 3-phosphate). Phosphatidic acid is transported to the mitochondrial outer membrane. Once in, it gets transported into the mitochondrial inner membrane. The phosphatidic acid reacts with cytidine triphosphate through a phosphatidate cytidyltransferase resulting in the release of a CDP-diacylglycerol (CDP-DG). The resulting compound reacts with a glycerol 3-phosphate through a CDP-diacylglycerol-glycerol-3-phosphate 3-phosphatidyltransferase resulting in the release of cytidine monophosphate and phosphatidylglycerophosphate (PGP). PGP reacts with phosphatidylglycerophosphatase GEP4 resulting in the release of phosphatidylglycerol (PG). PG reacts with a CDP-DG through a cardiolipin synthase resulting in the release of CL and cytidine monophosphate. Cardiolipin remodelling begins with the removal of an acyl chain to form 1-monolysocardiolipin (1-MLCL) via the lipase Cld1p. This is followed by the enzyme Taz1p transferring an acyl chain from a phospholipid (e.g. phosphatidylcholine) to reform cardiolipin.

Steps
1. Hydrogen Ion + Glycerone phosphate + NADPH => NADP + Glycerol 3-phosphate
2. (2E)-Hexadecenoyl-CoA + Glycerol 3-phosphate => Coenzyme A + 1-palmitoylglycerol 3-phosphate; catalyst: Glycerol-3-phosphate O-acyltransferase (GPT2, SCT1)
3. Palmityl-CoA + 1-palmitoylglycerol 3-phosphate => Coenzyme A + PA(14:1(9Z)/16:0); catalyst: oleoyl-CoA: lysophosphatidate acyltransferase (LOA1, ALE1, TGL4, SLC1, TGL5)
4. Transport: PA(14:1(9Z)/16:0) [Mitochondrial Outer Membrane] => PA(14:1(9Z)/16:0) [Inner Membrane]; transporter: Ups1/Mdm35p heterodimer (UPS1, MDM35)
5. Transport: PA(14:1(9Z)/16:0) [Endoplasmic Reticulum] => PA(14:1(9Z)/16:0) [Mitochondrial Outer Membrane]; transporter: ERMES COMPLEX (MMM1, MDM12, MDM10, MDM34)
6. Cytidine triphosphate + Hydrogen Ion + PA(14:1(9Z)/16:0) => Pyrophosphate + CDP-DG(14:1(9Z)/16:0); catalyst: Phosphatidate cytidylyltransferase (CDS1, TAM41); EC 2.7.7.41
7. CDP-DG(14:1(9Z)/16:0) + Glycerol 3-phosphate => Cytidine monophosphate + PGP(14:1(9Z)/16:0) + Hydrogen Ion; catalyst: CDP-diacylglycerol--glycerol-3-phosphate 3-phosphatidyltransferase (PGS1); EC 2.7.8.5
8. Water + PGP(14:1(9Z)/16:0) => PG(14:1(9Z)/16:0) + Phosphate; catalyst: Phosphatidylglycerophosphatase GEP4, mitochondrial (GEP4); EC 3.1.3.27
9. PG(14:1(9Z)/16:0) + CDP-DG(20:1(11Z)/20:1(11Z)) => Cytidine monophosphate + Hydrogen Ion + CL(14:1(9Z)/16:0/20:1(11Z)/20:1(11Z)); catalyst: Cardiolipin synthase (CMP-forming) (CRD1); EC 2.7.8.41
10. CL(14:1(9Z)/16:0/20:1(11Z)/20:1(11Z)) => CL(14:1(9Z)/16:0/20:1(11Z)/20:1(11Z)) (the change is not specified)
11. CL(14:1(9Z)/16:0/20:1(11Z)/20:1(11Z)) => 1-MLCL(0:0/16:0/16:0/16:0); catalyst: lipase Cldp1 (CENPK1137D_3078)
12. 1-MLCL(0:0/16:0/16:0/16:0) => 2-MLCL(16:0/16:0/16:0/0:0)
13. 2-MLCL(16:0/16:0/16:0/0:0) => 2-MLCL(16:0/16:0/16:0/0:0) (the change is not specified)
14. 2-MLCL(16:0/16:0/16:0/0:0) => CL(14:1(9Z)/16:0/20:1(11Z)/20:1(11Z)); catalyst: transacylase Taz1p (CENPK1137D_1833)

Proteins
Glycerol-3-phosphate O-acyltransferase 2 (GPT2, P36148); Glycerol-3-phosphate O-acyltransferase 1 (SCT1, P32784); acyl-CoA:lyso-phospholipid acyltransferase (ALE1, Q08548); Probable 1-acyl-sn-glycerol-3-phosphate acyltransferase (SLC1, P33333); Lipase 4 (TGL4, P36165); Lysophosphatidic acid:oleoyl-CoA acyltransferase 1 (LOA1, Q06508); Lipase 5 (TGL5, Q12043); CDP-diacylglycerol--glycerol-3-phosphate 3-phosphatidyltransferase (PGS1, P25578); Phosphatidate cytidylyltransferase, mitochondrial (TAM41, P53230); Phosphatidylglycerophosphatase GEP4, mitochondrial (GEP4, P38812); Protein UPS1, mitochondrial (UPS1, Q05776); Mitochondrial distribution and morphology protein 34 (MDM34, P53083); Phosphatidate cytidylyltransferase (CDS1, P38221); Mitochondrial distribution and morphology protein 35 (MDM35, O60200); Maintenance of mitochondrial morphology protein 1 (MMM1, P41800); Mitochondrial distribution and morphology protein 10 (MDM10, P18409); Mitochondrial distribution and morphology protein 12 (MDM12, Q92328); Cardiolipin synthase (CMP-forming) (CRD1, Q07560); lipase Cldp1 (CENPK1137D_3078, N1P9W4); transacylase Taz1p (CENPK1137D_1833, N1NWI7)

Metabolites
(2E)-Hexadecenoyl-CoA; 1-MLCL(0:0/16:0/16:0/16:0); 1-palmitoylglycerol 3-phosphate; 2-MLCL(16:0/16:0/16:0/0:0); CDP-DG(14:1(9Z)/16:0); CDP-DG(20:1(11Z)/20:1(11Z)); CL(14:1(9Z)/16:0/20:1(11Z)/20:1(11Z)); Coenzyme A; Cytidine monophosphate; Cytidine triphosphate; Glycerol 3-phosphate; Glycerone phosphate; Hydrogen Ion; NADP; NADPH; PA(14:1(9Z)/16:0); PG(14:1(9Z)/16:0); PGP(14:1(9Z)/16:0); Palmityl-CoA; Phosphate; Pyrophosphate; Water

References
PMID 8196651, PMID 7961476, PMID 15210723, PMID 7476212, PMID 8789261, PMID 9169874, PMID 11544256, PMID 8196765, PMID 24374639, PMID 7608137, PMID 1332308, PMID 8972579, PMID 8203164

Pathway: Cardiolipin Biosynthesis CL(14:1(9Z)/16:0/20:1(11Z)/20:1(11Z)) (SMP0010223, PW011081)